Sulfur metabolism in Yersinia enterocolitica subsp. enterocolitica 8081
Subsystem of AGORA 1.03 Yersinia enterocolitica subsp. enterocolitica 8081, a genome-scale metabolic model of Yersinia enterocolitica subsp. enterocolitica 8081. It holds 8 reactions and 10 genes.

- Menaquinol 8 + Phosphoadenosine phosphosulfate => 2 H+ + Menaquinone 8 + adenosine 3,5-bismonophosphate(4-) + Sulfite in the cytosol. Adenosine phosphosulfate reductase (Menaquinol), encoded by 393305.7.peg.851.
- hydrogen cyanide + thiosulfate(2-) <=> H+ + Sulfite + thiocyanate in the cytosol. Thiosulfate Sulfurtransferase, encoded by g.26596.CDS.4278.
- ATP + GTP + H2O + sulfate => 5-adenylyl sulfate(2-) + GDP + phosphate + Diphosphate in the cytosol. Sulfate adenyltransferase (EC 2.7.7.4), encoded by 393305.7.peg.856 or 393305.7.peg.857.
- 2-Oxoglutarate + O2 + Taurine => Aminoacetaldehyde + CO2 + H+ + Sulfite + Succinate in the cytosol. Taurine dioxygenase (EC 1.14.11.17), encoded by g.26596.CDS.4316.
- 2-Demethylmenaquinol 8 [cytosol] + Tetrathionate [extracellular space] => 2-Demethylmenaquinone 8 [cytosol] + 2 H+ [cytosol] + 2 thiosulfate(2-) [extracellular space]. Tetrathionate reductase (2-demethylmenaquinone), encoded by 393305.7.peg.1751 and 393305.7.peg.1752 and 393305.7.peg.1753.
- Menaquinol 8 [cytosol] + Tetrathionate [extracellular space] => 2 H+ [cytosol] + Menaquinone 8 [cytosol] + 2 thiosulfate(2-) [extracellular space]. Tetrathionate reductase (Menaquinol), encoded by 393305.7.peg.1751 and 393305.7.peg.1752 and 393305.7.peg.1753.
- H2O + Phosphoadenosine phosphosulfate + Reduced thioredoxin => AMP + 2 H+ + phosphate + Sulfite + Oxidized thioredoxin in the cytosol. AMP,sulfite:thioredoxin-disulfide oxidoreductase(adenosine-5-phosphosulfate-forming), encoded by unknown gene and g.26596.CDS.22.
- H+ + NADPH + Oxidized thioredoxin <=> NADP+ + Reduced thioredoxin in the cytosol. Thioredoxin reductase (EC 1.8.1.9), encoded by g.26596.CDS.1046.

Genes: 393305.7.peg.851, g.26596.CDS.22, 393305.7.peg.856, 393305.7.peg.857, g.26596.CDS.4316, g.26596.CDS.4278, g.26596.CDS.1046, 393305.7.peg.1751, 393305.7.peg.1752, 393305.7.peg.1753